One subsystem of Path2Models BMID000000140632, a genome-scale metabolic model of Prochlorococcus marinus (strain AS9601): 1 reaction and 1 gene.
The model assigns no subsystems; reactions are grouped by the KEGG pathway of their KEGG reaction, so a group may be only a fragment of its pathway. Arrows are two-way because the pipeline did not curate directions.

- H(+) + GDP-alpha-D-mannose + Dolichyl phosphate ⇌ Dolichyl phosphate D-mannose + GDP(2-) in the intracellular. GDPmannose:dolichyl-phosphate O-beta-D-mannosyltransferase (EC 2.4.1.83), encoded by A9601_17261.

Subsystem: N-Glycan biosynthesis